EMBL GEMs Prevotella disiens JCM 6334 ATCC 29426: Nucleotide Metabolism
Organism: Prevotella disiens JCM 6334 ATCC 29426
4 reactions and 4 genes.
The model file names no subsystems; reactions are grouped by the subsystem or pathway that their identifiers have in BiGG, VMH, KEGG or MetaCyc, so a group may be only a fragment of its pathway.

- AMP + Inorganic triphosphate ⇌ ADP + Diphosphate in the cytosol. Adenylate kinase (Inorganic triphosphate) (EC 2.7.4.3), encoded by DYI03_RS03030 [WP_004358207_1].
- CMP + H+ + H2O → Ammonium + UMP in the cytosol. CMP deaminase (EC 3.5.4.12), encoded by DYI03_RS04735 [WP_021668472_1].
- ATP + Ammonium + UTP → ADP + CTP + 2 H+ + Phosphate in the cytosol. CTP synthase  NH3 (EC 6.3.4.2), encoded by DYI03_RS04965 [WP_021668508_1].
- H+ + H2O + 5-Methylcytosine ⇌ Ammonium + Thymine in the cytosol. 5-Methylcytosine aminohydrolase (EC 3.5.4.1), encoded by WP_025064758.1.

Genes: DYI03_RS03030, DYI03_RS04735, DYI03_RS04965, WP_025064758.1